Cardiolipin Biosynthesis CL(14:0/18:3(6Z,9Z,12Z)/20:3(5Z,8Z,11Z)/20:4(8Z,11Z,14Z,17Z)) (SMP0083259, PW084277)

Organism: Caenorhabditis elegans
Category: Metabolic

Reactions and transport:
1. NADH + Dihydroxyacetone phosphate + Hydrogen Ion => NAD + Glycerol 3-phosphate; enzyme: Glycerol-3-phosphate dehydrogenase [NAD(+)], cytoplasmic (gpdh-2)
2. Tetradecanoyl-CoA + Glycerol 3-phosphate => Coenzyme A + LPA(14:0/0:0); enzyme: Probable glycerol-3-phosphate acyltransferase, mitochondrial (acl-6)
3. LPA(14:0/0:0) + gamma-Linolenoyl-CoA => Coenzyme A + PA(14:0/18:3(6Z,9Z,12Z)); enzyme: Putative 1-acyl-sn-glycerol-3-phosphate acyltransferase acl-1 (acl-1)
4. Transport: PA(14:0/18:3(6Z,9Z,12Z)) [Mitochondrial Outer Membrane] => PA(14:0/18:3(6Z,9Z,12Z)) [Mitochondrial Inner Membrane]
5. Cytidine triphosphate + PA(14:0/18:3(6Z,9Z,12Z)) => CDP-DG(14:0/18:3(6Z,9Z,12Z)) + Pyrophosphate; enzyme: Phosphatidate cytidylyltransferase (cdgs-1); EC 2.7.7.41
6. CDP-DG(14:0/18:3(6Z,9Z,12Z)) + Glycerol 3-phosphate => Cytidine monophosphate + PGP(14:0/18:3(6Z,9Z,12Z)); enzyme: CDP-diacylglycerol--glycerol-3-phosphate 3-phosphatidyltransferase (pgs-1); EC 2.7.8.5
7. PGP(14:0/18:3(6Z,9Z,12Z)) + Water => PG(14:0/18:3(6Z,9Z,12Z)) + Phosphate; enzyme: Uncharacterized protein (F13D11.3)
8. CDP-DG(20:3(5Z,8Z,11Z)/20:4(8Z,11Z,14Z,17Z)) + PG(14:0/18:3(6Z,9Z,12Z)) => Cytidine monophosphate + CL(14:0/18:3(6Z,9Z,12Z)/20:3(5Z,8Z,11Z)/20:4(8Z,11Z,14Z,17Z)); enzyme: Probable cardiolipin synthase (CMP-forming) (crls-1)

Linked pathways:
Glycolysis via Dihydroxyacetone phosphate

Proteins:
Probable glycerol-3-phosphate dehydrogenase 2 (gpdh-2, P34517); Probable cardiolipin synthase (CMP-forming) (crls-1, O01916); Uncharacterized protein (F13D11.3, Q19388); CDP-diacylglycerol--glycerol-3-phosphate 3-phosphatidyltransferase (pgs-1, Q9BL79); Phosphatidate cytidylyltransferase (cdgs-1, P53439); Putative 1-acyl-sn-glycerol-3-phosphate acyltransferase acl-1 (acl-1, Q93841); Probable glycerol-3-phosphate acyltransferase, mitochondrial (acl-6, Q22949)

Metabolites:
CDP-DG(14:0/18:3(6Z,9Z,12Z)); CDP-DG(20:3(5Z,8Z,11Z)/20:4(8Z,11Z,14Z,17Z)); CL(14:0/18:3(6Z,9Z,12Z)/20:3(5Z,8Z,11Z)/20:4(8Z,11Z,14Z,17Z)); Coenzyme A; Cytidine monophosphate; Cytidine triphosphate; Dihydroxyacetone phosphate; Glycerol 3-phosphate; Hydrogen Ion; LPA(14:0/0:0); NAD; NADH; PA(14:0/18:3(6Z,9Z,12Z)); PG(14:0/18:3(6Z,9Z,12Z)); PGP(14:0/18:3(6Z,9Z,12Z)); Phosphate; Pyrophosphate; Tetradecanoyl-CoA; Water; gamma-Linolenoyl-CoA

Summary:
Cardiolipin (CL) is an important component of the inner mitochondrial membrane where it constitutes about 20% of the total lipid composition. It is essential for the optimal function of numerous enzymes that are involved in mitochondrial energy metabolism (Wikipedia). Cardiolipin biosynthesis occurs mainly in the mitochondria, but there also exists an alternative synthesis route for CDP-diacylglycerol that takes place in the endoplasmic reticulum. This second route may supplement this pathway. All membrane-localized enzymes are coloured dark green in the image. First, dihydroxyacetone phosphate (or glycerone phosphate) from glycolysis is used by the cytosolic enzyme glycerol-3-phosphate dehydrogenase [NAD(+)] to synthesize sn-glycerol 3-phosphate. Second, the mitochondrial outer membrane enzyme glycerol-3-phosphate acyltransferase esterifies an acyl-group to the sn-1 position of sn-glycerol 3-phosphate to form 1-acyl-sn-glycerol 3-phosphate (lysophosphatidic acid or LPA). Third, the enzyme 1-acyl-sn-glycerol-3-phosphate acyltransferase converts LPA into phosphatidic acid (PA or 1,2-diacyl-sn-glycerol 3-phosphate) by esterifying an acyl-group to the sn-2 position of the glycerol backbone. PA is then transferred to the inner mitochondrial membrane to continue cardiolipin synthesis. Fourth, magnesium-dependent phosphatidate cytidylyltransferase catalyzes the conversion of PA into CDP-diacylglycerol. Fifth, CDP-diacylglycerol--glycerol-3-phosphate 3-phosphatidyltransferase synthesizes phosphatidylglycerophosphate (PGP). Sixth, phosphatidylglycerophosphatase and protein-tyrosine phosphatase dephosphorylates PGP to form phosphatidylglycerol (PG). Last, cardiolipin synthase catalyzes the synthesis of cardiolipin by transferring a phosphatidyl group from a second CDP-diacylglycerol to PG.

References:
PMID 22409430, PMID 28978773, PMID 26121959